Lysine metabolism in Streptococcus pneumoniae GA47283
Subsystem of AGORA2 Streptococcus pneumoniae GA47283, a genome-scale metabolic model of Streptococcus pneumoniae GA47283, version 2.01. It holds 8 reactions and 8 genes.

1. 4-hydroxy-tetrahydrodipicolinate synthase
   L-Aspartate 4-semialdehyde + Pyruvate <-> 4-hydroxy-tetrahydrodipicolinate + H2O + H+  (cytosol)
   Genes: 760832.3.1040.peg or 760832.3.1743.peg

2. 4-hydroxy-tetrahydrodipicolinate reductase
   4-hydroxy-tetrahydrodipicolinate + H+ + NADH <-> H2O + NAD+ + 2,3,4,5-Tetrahydrodipicolinate  (cytosol)
   Genes: 760832.3.1489.peg

3. L,L-diaminopimelate aminotransferase (irreversible)
   L-glutamate + H2O + H+ + 2,3,4,5-Tetrahydrodipicolinate -> LL-2,6-Diaminoheptanedioate + 2-Oxoglutarate  (cytosol)
   Genes: 760832.3.2048.peg

4. Acetyl-L,L-diaminopimelate aminotransferase, EC 2.6.1.-
   2-Oxoglutarate + N6-Acetyl-LL-2,6-diaminoheptanedioate <-> N Acetyl L 2 amino 6 oxopimelate + L-glutamate  (cytosol)
   Genes: 760832.3.2047.peg

5. 2,3,4,5-Tetrahydrodipicolinate conversion to L-2-Amino-6-oxopimelate (spontaneous)
   H2O + H+ + 2,3,4,5-Tetrahydrodipicolinate -> L-2-Amino-6-oxopimelate  (cytosol)

6. N-acetyl-L,L-diaminopimelate deacetylase irreversible
   H2O + N6-Acetyl-LL-2,6-diaminoheptanedioate -> LL-2,6-Diaminoheptanedioate + Acetate  (cytosol)
   Genes: SPAR91_RS13535

7. diaminopimelate decarboxylase, EC 4.1.1.20
   meso-2,6-Diaminoheptanedioate + H+ -> CO2 + L-lysine  (cytosol)
   Genes: SPAR91_RS12760

8. lysine decarboxylase, EC 4.1.1.18
   H+ + L-lysine -> 1,5-Diaminopentane + CO2  (cytosol)
   Genes: SPAR91_RS08220

Genes: 760832.3.2048.peg, 760832.3.1489.peg, 760832.3.1040.peg, 760832.3.1743.peg, 760832.3.2047.peg, SPAR91_RS13535, SPAR91_RS12760, SPAR91_RS08220